One subsystem of SRR9222442.asm1 (Gibbons-Lab/2021_microbiome_course_data), a genome-scale metabolic model of an organism or community that the file does not name: 6 reactions and 8 genes.
The model file names no subsystems; reactions are grouped by the subsystem or pathway that their identifiers have in BiGG, VMH, KEGG or MetaCyc, so a group may be only a fragment of its pathway.

reaction | equation | compartment | EC | gene rule | PMID
Se-Adenosylselenohomocysteine hydrolase | H2O + Se-Adenosylselenohomocysteine → Adenosine + Selenohomocysteine | cytosol | 3.3.1.1 | k141_655_2 | -
Se-Adenosylselenohomocysteine hydrolase | H2O + Se-Adenosylselenohomocysteine ⇌ Adenosine + Selenohomocysteine | cytosol | 3.3.1.1 | k141_655_2 | -
Selenate adenylyltransferase | ATP + H+ + Selenate → Adenylylselenate + Diphosphate | cytosol | 2.7.7.4 | k141_613_188 or (k141_613_189 and k141_613_190) | -
Adenylyl-selenate kinase | Adenylylselenate + ATP → 3'-Phosphoadenylylselenate + ADP + H+ | cytosol | 2.7.1.25 | k141_613_188 or (k141_613_189 and k141_613_190) | -
O3-Acetyl-L-serine acetate-lyase (adding hydrogen sulfide), cytosol | O-Acetyl-L-serine + Selenide → Acetate + Selenocysteine | cytosol | 2.5.1.47 | k141_185_88 or k141_185_92 | -
Selenocysteine lyase (nadph) | NADPH + Selenocysteine → L-Alanine + NADP+ + Selenide | cytosol | - | k141_185_59 or k141_645_312 | -

Subsystem: Selenoamino acid metabolism